Microbial metabolism in diverse environments - Microbacterium sp. BH-3-3-3 (part 2 of 2)
KEGG pathway mih01120
Organism: Microbacterium sp. BH-3-3-3 (Prokaryotes > Bacteria > Actinomycetota > Microbacterium)
Derived from the reference map by orthology, which does not show that the pathway is active here.

## Further reactions
- Succinate semialdehyde <=> Succinate. Succinate semialdehyde + NADP+ + H2O <=> Succinate + NADPH + H+ (R00714, EC 1.2.1.16, 1.2.1.79). Catalysed by succinate-semialdehyde dehydrogenase / glutarate-semialdehyde dehydrogenase: BJP65_05060, BJP65_12880.
- (S)-3-Hydroxybutanoyl-CoA <=> Acetoacetyl-CoA. (S)-3-Hydroxybutanoyl-CoA + NADP+ <=> Acetoacetyl-CoA + NADPH + H+ (R01976, EC 1.1.1.157). Catalysed by 3-hydroxybutyryl-CoA dehydrogenase: BJP65_14225.
- Oxaloacetate <=> Phosphoenolpyruvate. GTP + Oxaloacetate <=> GDP + Phosphoenolpyruvate + CO2 (R00431, EC 4.1.1.32). Catalysed by phosphoenolpyruvate carboxykinase (GTP): BJP65_05015.
- Oxaloacetate <=> Phosphoenolpyruvate. ITP + Oxaloacetate <=> IDP + Phosphoenolpyruvate + CO2 (R00726, EC 4.1.1.32). Catalysed by phosphoenolpyruvate carboxykinase (GTP): BJP65_05015.
- L-Glutamate <=> L-Glutamine. 2 L-Glutamate + NADP+ <=> L-Glutamine + 2-Oxoglutarate + NADPH + H+ (R00114, EC 1.4.1.13). Catalysed by glutamate synthase (NADPH) large chain: BJP65_01645; glutamate synthase (NADPH) small chain: gltD.
- 2-Oxoglutarate <=> Succinyl-CoA. 2-Oxoglutarate + CoA + NAD+ <=> Succinyl-CoA + CO2 + NADH + H+ (R08549, EC 1.2.1.105). Catalysed by dihydrolipoyl dehydrogenase: BJP65_01130, BJP65_02840; multifunctional 2-oxoglutarate metabolism enzyme: kgd (BJP65_04395).
- 4-Aminobutanoate <=> Succinate semialdehyde. 4-Aminobutanoate + 2-Oxoglutarate <=> Succinate semialdehyde + L-Glutamate (R01648, EC 2.6.1.19). Catalysed by 4-aminobutyrate aminotransferase / (S)-3-amino-2-methylpropionate transaminase / 5-aminovalerate transaminase: BJP65_12860.
- L-Glutamate <=> L-Glutamyl-tRNA(Glu). tRNA(Glu) + L-Glutamate + ATP <=> L-Glutamyl-tRNA(Glu) + Diphosphate + AMP (R05578, EC 6.1.1.17). Catalysed by glutamyl-tRNA synthetase: BJP65_15965.
- L-Glutamyl-tRNA(Glu) <=> (S)-4-Amino-5-oxopentanoate. L-Glutamyl-tRNA(Glu) + NADPH + H+ <=> (S)-4-Amino-5-oxopentanoate + tRNA(Glu) + NADP+ (R04109, EC 1.2.1.70). Catalysed by glutamyl-tRNA reductase: BJP65_10265.
- (S)-4-Amino-5-oxopentanoate <=> 5-Aminolevulinate. 5-Aminolevulinate <=> (S)-4-Amino-5-oxopentanoate (R02272, EC 5.4.3.8). Catalysed by glutamate-1-semialdehyde 2,1-aminomutase: BJP65_10320.
- 5-Aminolevulinate <=> Porphobilinogen. 2 5-Aminolevulinate <=> Porphobilinogen + 2 H2O (R00036, EC 4.2.1.24). Catalysed by porphobilinogen synthase: BJP65_10315.
- Porphobilinogen <=> Hydroxymethylbilane. 4 Porphobilinogen + H2O <=> Hydroxymethylbilane + 4 Ammonia (R00084, EC 2.5.1.61). Catalysed by hydroxymethylbilane synthase: BJP65_10305.
- Hydroxymethylbilane <=> Uroporphyrinogen III. Hydroxymethylbilane <=> Uroporphyrinogen III + H2O (R03165, EC 4.2.1.75). Catalysed by uroporphyrinogen-III synthase: BJP65_05320, BJP65_10310.
- Uroporphyrinogen III <=> Precorrin 2. 2 S-Adenosyl-L-methionine + Uroporphyrinogen III <=> 2 S-Adenosyl-L-homocysteine + Precorrin 2 (R03194, EC 2.1.1.107). Catalysed by uroporphyrin-III C-methyltransferase / precorrin-2 dehydrogenase / sirohydrochlorin ferrochelatase: BJP65_05325.
- Precorrin 2 <=> Sirohydrochlorin. Precorrin 2 + NAD+ <=> Sirohydrochlorin + NADH + H+ (R03947, EC 1.3.1.76). Catalysed by uroporphyrin-III C-methyltransferase / precorrin-2 dehydrogenase / sirohydrochlorin ferrochelatase: BJP65_05325.
- Isocitrate <=> Glyoxylate. Isocitrate <=> Succinate + Glyoxylate (R00479, EC 4.1.3.1). Catalysed by isocitrate/methylisocitrate lyase: BJP65_12805.
- 3-Phospho-D-glycerate <=> 3-Phosphonooxypyruvate. 3-Phospho-D-glycerate + NAD+ <=> 3-Phosphonooxypyruvate + NADH + H+ (R01513, EC 1.1.1.95). Catalysed by D-3-phosphoglycerate dehydrogenase / 2-oxoglutarate reductase: BJP65_10710, BJP65_15920.
- D-Fructose 6-phosphate <=> D-Fructose 1,6-bisphosphate. Diphosphate + D-Fructose 6-phosphate <=> Orthophosphate + D-Fructose 1,6-bisphosphate (R00764, EC 2.7.1.90). Catalysed by ATP-dependent phosphofructokinase / diphosphate-dependent phosphofructokinase: BJP65_03725.
- D-Ribose 5-phosphate <=> 5-Phospho-alpha-D-ribose 1-diphosphate. ATP + D-Ribose 5-phosphate <=> AMP + 5-Phospho-alpha-D-ribose 1-diphosphate (R01049, EC 2.7.6.1). Catalysed by ribose-phosphate pyrophosphokinase: BJP65_14945.
- L-Serine <=> O-Acetyl-L-serine. L-Serine + Acetyl-CoA <=> O-Acetyl-L-serine + CoA (R00586, EC 2.3.1.30). Catalysed by serine O-acetyltransferase: BJP65_04035.
- Hydrogen sulfide + O-Acetyl-L-serine <=> Acetate + L-Cysteine. O-Acetyl-L-serine + Hydrogen sulfide <=> L-Cysteine + Acetate (R00897, EC 2.5.1.47). Catalysed by cysteine synthase: BJP65_04030.
- L-Serine <=> 5,10-Methylenetetrahydromethanopterin. L-Serine + 5,6,7,8-Tetrahydromethanopterin <=> 5,10-Methylenetetrahydromethanopterin + Glycine + H2O (R09099, EC 2.1.2.1). Catalysed by glycine hydroxymethyltransferase: BJP65_05220.
- 2-Phospho-D-glycerate <=> 3-Phospho-D-glycerate (R01518, EC 5.4.2.11). Catalysed by 2,3-bisphosphoglycerate-dependent phosphoglycerate mutase: BJP65_13970.
- alpha-D-Glucose 6-phosphate <=> beta-D-Fructose 6-phosphate (R02740, EC 5.3.1.9). Catalysed by glucose-6-phosphate isomerase: BJP65_02125, BJP65_02340.
- Phenol <=> Catechol. Phenol + Oxygen + NADPH + H+ <=> Catechol + NADP+ + H2O (R00815, EC 1.14.13.7). Catalysed by phenol 2-monooxygenase (NADPH): BJP65_05065.
- 3,4-Dihydroxybenzoate <=> 3-Carboxy-cis,cis-muconate. 3,4-Dihydroxybenzoate + Oxygen <=> 3-Carboxy-cis,cis-muconate (R01631, EC 1.13.11.3). Catalysed by protocatechuate 3,4-dioxygenase, alpha subunit: BJP65_09625; protocatechuate 3,4-dioxygenase, beta subunit: BJP65_09620.
- 4-Hydroxybenzoate <=> 3,4-Dihydroxybenzoate. 4-Hydroxybenzoate + Oxygen + NADPH + H+ <=> 3,4-Dihydroxybenzoate + NADP+ + H2O (R01298, EC 1.14.13.2). Catalysed by p-hydroxybenzoate 3-monooxygenase: BJP65_09610.
- 2,3-Dihydroxytoluene <=> 2-Hydroxy-6-keto-2,4-heptadienoate. 2,3-Dihydroxytoluene + Oxygen <=> 2-Hydroxy-6-keto-2,4-heptadienoate (R04089, EC 1.13.11.2). Catalysed by catechol 2,3-dioxygenase: BJP65_09765.
- Formaldehyde <=> Formate. Formaldehyde + NAD+ + H2O <=> Formate + NADH + H+ (R00604, EC 1.2.1.46). Catalysed by glutathione-independent formaldehyde dehydrogenase: BJP65_08180.
- 3-Cresol <=> 2,3-Dihydroxytoluene. 3-Cresol + Oxygen + NADPH + H+ <=> 2,3-Dihydroxytoluene + NADP+ + H2O (R03566, EC 1.14.13.7). Catalysed by phenol 2-monooxygenase (NADPH): BJP65_05065.
- D-Gluconic acid <=> 6-Phospho-D-gluconate. ATP + D-Gluconic acid <=> ADP + 6-Phospho-D-gluconate (R01737, EC 2.7.1.12). Catalysed by gluconokinase: BJP65_14990.
- 2-Dehydro-3-deoxy-D-gluconate <=> (4S)-4,6-Dihydroxy-2,5-dioxohexanoate. 2-Dehydro-3-deoxy-D-gluconate + NAD+ <=> (4S)-4,6-Dihydroxy-2,5-dioxohexanoate + NADH + H+ (R01542, EC 1.1.1.127). Catalysed by 2-dehydro-3-deoxy-D-gluconate 5-dehydrogenase: BJP65_11220.
- L-Aspartate 4-semialdehyde <=> (2S,4S)-4-Hydroxy-2,3,4,5-tetrahydrodipicolinate. L-Aspartate 4-semialdehyde + Pyruvate <=> (2S,4S)-4-Hydroxy-2,3,4,5-tetrahydrodipicolinate + H2O (R10147, EC 4.3.3.7). Catalysed by 4-hydroxy-tetrahydrodipicolinate synthase: BJP65_03520.
- 2-Oxohept-3-enedioate <=> 2,4-Dihydroxyhept-2-enedioate. 2-Oxohept-3-enedioate + H2O <=> 2,4-Dihydroxyhept-2-enedioate (R04132, EC 4.2.1.-). Catalysed by 2-oxo-hept-3-ene-1,7-dioate hydratase: BJP65_05185.
- 3-Oxopimeloyl-CoA <=> Glutaryl-CoA. 3-Oxopimeloyl-CoA + CoA <=> Glutaryl-CoA + Acetyl-CoA (R05586, EC 2.3.1.16). Catalysed by acetyl-CoA acyltransferase: BJP65_01235.
- 5-Hydroxyisourate <=> 5-Hydroxy-2-oxo-4-ureido-2,5-dihydro-1H-imidazole-5-carboxylate. 5-Hydroxyisourate + H2O <=> 5-Hydroxy-2-oxo-4-ureido-2,5-dihydro-1H-imidazole-5-carboxylate (R06601, EC 3.5.2.17). Catalysed by 5-hydroxyisourate hydrolase: BJP65_07860.
- 5-Hydroxy-2-oxo-4-ureido-2,5-dihydro-1H-imidazole-5-carboxylate <=> (S)-Allantoin. 5-Hydroxy-2-oxo-4-ureido-2,5-dihydro-1H-imidazole-5-carboxylate <=> (S)-Allantoin + CO2 (R06604, EC 4.1.1.97). Catalysed by 2-oxo-4-hydroxy-4-carboxy-5-ureidoimidazoline decarboxylase: BJP65_07855.
- (S)-Allantoin <=> Allantoate. (S)-Allantoin + H2O <=> Allantoate (R02425, EC 3.5.2.5). Catalysed by allantoinase: BJP65_07835.
- Ammonia <=> L-Glutamine. ATP + L-Glutamate + Ammonia <=> ADP + Orthophosphate + L-Glutamine (R00253, EC 6.3.1.2). Catalysed by glutamine synthetase: BJP65_01070, BJP65_01105, BJP65_06995.
- Allantoate <=> (S)-Ureidoglycine. Allantoate + H2O <=> (S)-Ureidoglycine + Ammonia + CO2 (R02423, EC 3.5.3.9). Catalysed by allantoate deiminase: BJP65_07815.
- Urate <=> 5-Hydroxyisourate. Urate + NADH + H+ + Oxygen <=> 5-Hydroxyisourate + NAD+ + H2O (R09514, EC 1.14.13.113). Catalysed by FAD-dependent urate hydroxylase: BJP65_07865; FAD-dependent urate hydroxylase: BJP65_07605.
- Acrylic acid <=> Acrylamide. Acrylic acid + Ammonia <=> Acrylamide + H2O (R05551, EC 3.5.1.4). Catalysed by amidase: BJP65_04040, BJP65_06940, BJP65_07825, BJP65_08765, BJP65_08795.
- O-Succinyl-L-homoserine + Hydrogen sulfide <=> L-Homocysteine + Succinate (R01288, EC 2.5.1.48). Catalysed by cystathionine gamma-synthase: BJP65_12760.
- Hydrogen sulfide <=> Polysulfide. n Hydrogen sulfide + n Quinone <=> Polysulfide + n Hydroquinone (R10152, EC 1.8.5.4). Catalysed by sulfide:quinone oxidoreductase: BJP65_13315.
- 3-Oxoadipate <=> 3-Oxoadipyl-CoA. Succinyl-CoA + 3-Oxoadipate <=> Succinate + 3-Oxoadipyl-CoA (R02990, EC 2.8.3.6). Catalysed by 3-oxoadipate CoA-transferase, alpha subunit: BJP65_12675; 3-oxoadipate CoA-transferase, beta subunit: BJP65_12680.
- Thiosulfate <=> Sulfite. Thiosulfate + Cyanide ion <=> Sulfite + Thiocyanate (R01931, EC 2.8.1.1). Catalysed by thiosulfate/3-mercaptopyruvate sulfurtransferase: BJP65_01260, BJP65_12170.
- D-Glucose 1-phosphate <=> UDP-glucose. UTP + D-Glucose 1-phosphate <=> Diphosphate + UDP-glucose (R00289, EC 2.7.7.9). Catalysed by UTP--glucose-1-phosphate uridylyltransferase: BJP65_14330.
- UDP-glucose <=> UDP-glucuronate. UDP-glucose + H2O + 2 NAD+ <=> UDP-glucuronate + 2 NADH + 2 H+ (R00286, EC 1.1.1.22). Catalysed by UDPglucose 6-dehydrogenase: BJP65_05940.
- O-Phospho-L-serine <=> L-Serine. O-Phospho-L-serine + H2O <=> L-Serine + Orthophosphate (R00582, EC 3.1.3.3). Catalysed by phosphoserine phosphatase: BJP65_02005.
- Ethanol <=> Acetaldehyde. Ethanol + NADP+ <=> Acetaldehyde + NADPH + H+ (R00746, EC 1.1.1.2). Catalysed by alcohol dehydrogenase (NADP+): BJP65_11240.
- D-Fructose 1-phosphate <=> Glycerone phosphate. D-Fructose 1-phosphate <=> Glycerone phosphate + D-Glyceraldehyde (R02568, EC 4.1.2.13). Catalysed by fructose-bisphosphate aldolase, class II: BJP65_06875, BJP65_11770, BJP65_15220.
- alpha-D-Glucose <=> beta-D-Glucose (R01602, EC 5.1.3.3). Catalysed by aldose 1-epimerase: BJP65_07375, BJP65_15270.
- D-Glucono-1,5-lactone <=> D-Gluconic acid. D-Glucono-1,5-lactone + H2O <=> D-Gluconic acid (R01519, EC 3.1.1.17). Catalysed by gluconolactonase: BJP65_15630.
- beta-D-Glucose <=> beta-D-Glucose 6-phosphate. ATP + beta-D-Glucose <=> ADP + beta-D-Glucose 6-phosphate (R01600, EC 2.7.1.2). Catalysed by glucokinase: BJP65_13470; glucokinase: BJP65_02790, BJP65_08475.
- beta-D-Glucose <=> beta-D-Glucose 6-phosphate. Polyphosphate + beta-D-Glucose <=> Polyphosphate + beta-D-Glucose 6-phosphate (R02187, EC 2.7.1.63). Catalysed by polyphosphate glucokinase: BJP65_01060.
- alpha-D-Glucose <=> alpha-D-Glucose 6-phosphate. ATP + alpha-D-Glucose <=> ADP + alpha-D-Glucose 6-phosphate (R01786, EC 2.7.1.2). Catalysed by glucokinase: BJP65_13470; glucokinase: BJP65_02790, BJP65_08475.
- alpha-D-Glucose <=> alpha-D-Glucose 6-phosphate. Polyphosphate + alpha-D-Glucose <=> Polyphosphate + alpha-D-Glucose 6-phosphate (R02189, EC 2.7.1.63). Catalysed by polyphosphate glucokinase: BJP65_01060.
- D-Glucose 1-phosphate <=> alpha-D-Glucose 6-phosphate (R00959, EC 5.4.2.2). Catalysed by phosphoglucomutase: BJP65_11245.
- Benzoyl phosphate <=> Benzoate. Benzoyl phosphate + H2O <=> Benzoate + Orthophosphate (R01421, EC 3.6.1.7). Catalysed by acylphosphatase: BJP65_12935.
- Pyridoxamine <=> Pyridoxal. Pyridoxamine + H2O + Oxygen <=> Pyridoxal + Ammonia + Hydrogen peroxide (R01710, EC 1.4.3.5). Catalysed by pyridoxamine 5'-phosphate oxidase: BJP65_07795, BJP65_09345.
- Pyridoxine <=> Pyridoxal. Pyridoxine + Oxygen <=> Pyridoxal + Hydrogen peroxide (R01711, EC 1.4.3.5). Catalysed by pyridoxamine 5'-phosphate oxidase: BJP65_07795, BJP65_09345.
- L-Homoserine <=> O-Phospho-L-homoserine. ATP + L-Homoserine <=> ADP + O-Phospho-L-homoserine (R01771, EC 2.7.1.39). Catalysed by homoserine kinase: BJP65_04055.
- O-Phospho-L-homoserine <=> L-Threonine. O-Phospho-L-homoserine + H2O <=> L-Threonine + Orthophosphate (R01466, EC 4.2.3.1). Catalysed by threonine synthase: BJP65_04060.
- L-Threonine <=> Glycine. L-Threonine <=> Glycine + Acetaldehyde (R00751, EC 4.1.2.48). Catalysed by threonine aldolase: BJP65_06715.
- L-Homoserine <=> L-Aspartate 4-semialdehyde. L-Homoserine + NAD+ <=> L-Aspartate 4-semialdehyde + NADH + H+ (R01773, EC 1.1.1.3). Catalysed by homoserine dehydrogenase: BJP65_04065.
- L-Homoserine <=> L-Aspartate 4-semialdehyde. L-Homoserine + NADP+ <=> L-Aspartate 4-semialdehyde + NADPH + H+ (R01775, EC 1.1.1.3). Catalysed by homoserine dehydrogenase: BJP65_04065.
- L-Homoserine <=> O-Succinyl-L-homoserine. Succinyl-CoA + L-Homoserine <=> CoA + O-Succinyl-L-homoserine (R01777, EC 2.3.1.46). Catalysed by homoserine O-acetyltransferase/O-succinyltransferase: BJP65_04340.
- L-Rhamnose <=> L-Rhamnulose (R02437, EC 5.3.1.14). Catalysed by L-rhamnose isomerase / sugar isomerase: BJP65_10930.
- L-Rhamnulose <=> L-Rhamnulose 1-phosphate. ATP + L-Rhamnulose <=> ADP + L-Rhamnulose 1-phosphate (R03014, EC 2.7.1.5). Catalysed by rhamnulokinase: BJP65_10940.
- (S)-Lactate <=> Pyruvate. (S)-Lactate + NAD+ <=> Pyruvate + NADH + H+ (R00703, EC 1.1.1.27). Catalysed by L-lactate dehydrogenase: BJP65_06960.
- 2,4-Diketo-3-deoxy-L-fuconate <=> (S)-Lactate. 2,4-Diketo-3-deoxy-L-fuconate + H2O <=> (S)-Lactate + Pyruvate (R10691, EC 3.7.1.26). Catalysed by 2,4-didehydro-3-deoxy-L-rhamnonate hydrolase: BJP65_08140.
- D-Mannonate <=> D-Fructuronate. D-Mannonate + NAD+ <=> D-Fructuronate + NADH + H+ (R02454, EC 1.1.1.57). Catalysed by fructuronate reductase: BJP65_07455.
- epsilon-Caprolactone <=> 6-Hydroxyhexanoic acid. epsilon-Caprolactone + H2O <=> 6-Hydroxyhexanoic acid (R03751, EC 3.1.1.17). Catalysed by gluconolactonase: BJP65_15630.
- N-Succinyl-LL-2,6-diaminoheptanedioate <=> LL-2,6-Diaminoheptanedioate. N-Succinyl-LL-2,6-diaminoheptanedioate + H2O <=> Succinate + LL-2,6-Diaminoheptanedioate (R02734, EC 3.5.1.18). Catalysed by succinyl-diaminopimelate desuccinylase: BJP65_15440.
- LL-2,6-Diaminoheptanedioate <=> meso-2,6-Diaminoheptanedioate (R02735, EC 5.1.1.7). Catalysed by diaminopimelate epimerase: BJP65_03445.
- meso-2,6-Diaminoheptanedioate <=> L-Lysine. meso-2,6-Diaminoheptanedioate <=> L-Lysine + CO2 (R00451, EC 4.1.1.20). Catalysed by diaminopimelate decarboxylase: BJP65_04070.
- Vanillate <=> 3,4-Dihydroxybenzoate. Vanillate + Oxygen + NADH + H+ <=> 3,4-Dihydroxybenzoate + NAD+ + H2O + Formaldehyde (R05274, EC 1.14.13.82). Catalysed by vanillate monooxygenase: BJP65_08820; vanillate monooxygenase ferredoxin subunit: BJP65_08815.
- D-Fructose <=> D-Fructose 1-phosphate. Protein N(pi)-phospho-L-histidine + D-Fructose <=> Protein histidine + D-Fructose 1-phosphate (R03232, EC 2.7.1.202). Catalysed by fructose PTS system EIIBC or EIIC component: BJP65_16010.
- 2-Carboxy-2,5-dihydro-5-oxofuran-2-acetate <=> 3-Carboxy-cis,cis-muconate (R03307, EC 5.5.1.2). Catalysed by 3-carboxy-cis,cis-muconate cycloisomerase: BJP65_09630.
- 2-Carboxy-2,5-dihydro-5-oxofuran-2-acetate <=> 2-Oxo-2,3-dihydrofuran-5-acetate. 2-Carboxy-2,5-dihydro-5-oxofuran-2-acetate <=> 2-Oxo-2,3-dihydrofuran-5-acetate + CO2 (R03470, EC 4.1.1.44). Catalysed by 4-carboxymuconolactone decarboxylase: BJP65_09215, BJP65_09640.
- D-Allose 6-phosphate <=> D-Allulose 6-phosphate (R09030, EC 5.3.1.6). Catalysed by ribose 5-phosphate isomerase B: BJP65_00460.
- 3-Hydroxy-3-(4-methylpent-3-en-1-yl)glutaryl-CoA <=> 7-Methyl-3-oxo-6-octenoyl-CoA. 3-Hydroxy-3-(4-methylpent-3-en-1-yl)glutaryl-CoA <=> 7-Methyl-3-oxo-6-octenoyl-CoA + Acetate (R08090, EC 4.1.3.4). Catalysed by hydroxymethylglutaryl-CoA lyase: BJP65_11485.
- 7-Methyl-3-oxo-6-octenoyl-CoA <=> 5-Methylhex-4-enoyl-CoA + Acetyl-CoA. 7-Methyl-3-oxo-6-octenoyl-CoA + CoA <=> 5-Methylhex-4-enoyl-CoA + Acetyl-CoA (R08091, EC 2.3.1.16). Catalysed by acetyl-CoA acyltransferase: BJP65_01235.
- (2E)-5-Methylhexa-2,4-dienoyl-CoA <=> 3-Hydroxy-5-methylhex-4-enoyl-CoA. (2E)-5-Methylhexa-2,4-dienoyl-CoA + H2O <=> 3-Hydroxy-5-methylhex-4-enoyl-CoA (R08093, EC 4.2.1.17). Catalysed by enoyl-CoA hydratase: BJP65_10640.
- 5-Methyl-3-oxo-4-hexenoyl-CoA <=> 3-Methylcrotonyl-CoA. 5-Methyl-3-oxo-4-hexenoyl-CoA + CoA <=> 3-Methylcrotonyl-CoA + Acetyl-CoA (R08095, EC 2.3.1.16). Catalysed by acetyl-CoA acyltransferase: BJP65_01235.
- O-Phospho-L-serine <=> 3-Phosphonooxypyruvate. O-Phospho-L-serine + 2-Oxoglutarate <=> 3-Phosphonooxypyruvate + L-Glutamate (R04173, EC 2.6.1.52). Catalysed by phosphoserine aminotransferase: BJP65_14150.
- 2,3,4,5-Tetrahydrodipicolinate <=> (2S,4S)-4-Hydroxy-2,3,4,5-tetrahydrodipicolinate. 2,3,4,5-Tetrahydrodipicolinate + NAD+ + H2O <=> (2S,4S)-4-Hydroxy-2,3,4,5-tetrahydrodipicolinate + NADH + H+ (R04198, EC 1.17.1.8). Catalysed by 4-hydroxy-tetrahydrodipicolinate reductase: BJP65_03575.
- 2,3,4,5-Tetrahydrodipicolinate <=> (2S,4S)-4-Hydroxy-2,3,4,5-tetrahydrodipicolinate. 2,3,4,5-Tetrahydrodipicolinate + NADP+ + H2O <=> (2S,4S)-4-Hydroxy-2,3,4,5-tetrahydrodipicolinate + NADPH + H+ (R04199, EC 1.17.1.8). Catalysed by 4-hydroxy-tetrahydrodipicolinate reductase: BJP65_03575.
- 2,3,4,5-Tetrahydrodipicolinate <=> N-Succinyl-2-L-amino-6-oxoheptanedioate. Succinyl-CoA + 2,3,4,5-Tetrahydrodipicolinate + H2O <=> CoA + N-Succinyl-2-L-amino-6-oxoheptanedioate (R04365, EC 2.3.1.117). Catalysed by 2,3,4,5-tetrahydropyridine-2,6-dicarboxylate N-succinyltransferase: BJP65_15435.
- N-Succinyl-LL-2,6-diaminoheptanedioate <=> N-Succinyl-2-L-amino-6-oxoheptanedioate. N-Succinyl-LL-2,6-diaminoheptanedioate + 2-Oxoglutarate <=> N-Succinyl-2-L-amino-6-oxoheptanedioate + L-Glutamate (R04475, EC 2.6.1.17). Catalysed by acetylornithine/N-succinyldiaminopimelate aminotransferase: BJP65_03315; N-succinyldiaminopimelate aminotransferase: BJP65_15650.
- 3-Sulfocatechol <=> 2-Hydroxymuconate. 3-Sulfocatechol + Oxygen + H2O <=> 2-Hydroxymuconate + Sulfite (R07795, EC 1.13.11.2). Catalysed by catechol 2,3-dioxygenase: BJP65_09765.
- 3-Vinylcatechol <=> 2-Hydroxy-6-oxoocta-2,4,7-trienoate. 3-Vinylcatechol + Oxygen <=> 2-Hydroxy-6-oxoocta-2,4,7-trienoate (R05404, EC 1.13.11.2). Catalysed by catechol 2,3-dioxygenase: BJP65_09765.
- Benzoylacetyl-CoA <=> Benzoyl-CoA. Benzoylacetyl-CoA + CoA <=> Benzoyl-CoA + Acetyl-CoA (R05506, EC 2.3.1.16). Catalysed by acetyl-CoA acyltransferase: BJP65_01235.
- Phenylpropanoate <=> cis-3-(Carboxy-ethyl)-3,5-cyclo-hexadiene-1,2-diol. Phenylpropanoate + Oxygen + NADH + H+ <=> cis-3-(Carboxy-ethyl)-3,5-cyclo-hexadiene-1,2-diol + NAD+ (R06782, EC 1.14.12.19). Catalysed by 3-phenylpropionate/trans-cinnamate dioxygenase ferredoxin reductase component: BJP65_08000; 3-phenylpropionate/trans-cinnamate dioxygenase ferredoxin component: BJP65_02085.
- 4-Chlorocatechol <=> 5-Chloro-2-hydroxymuconic semialdehyde. 4-Chlorocatechol + Oxygen <=> 5-Chloro-2-hydroxymuconic semialdehyde (R05406, EC 1.13.11.2). Catalysed by catechol 2,3-dioxygenase: BJP65_09765.
- D-Mannonate <=> 2-Dehydro-3-deoxy-D-gluconate. D-Mannonate <=> 2-Dehydro-3-deoxy-D-gluconate + H2O (R05606, EC 4.2.1.8). Catalysed by mannonate dehydratase: BJP65_07470.
- 2-Phenylacetamide <=> Phenylacetic acid. 2-Phenylacetamide + H2O <=> Phenylacetic acid + Ammonia (R02540, EC 3.5.1.4). Catalysed by amidase: BJP65_04040, BJP65_06940, BJP65_07825, BJP65_08765, BJP65_08795.
- Benzamide <=> Benzoate. Benzamide + H2O <=> Benzoate + Ammonia (R05590, EC 3.5.1.4). Catalysed by amidase: BJP65_04040, BJP65_06940, BJP65_07825, BJP65_08765, BJP65_08795.
- Trinitrotoluene <=> 4-Hydroxylamino-2,6-dinitrotoluene. Trinitrotoluene + 2 NADPH + 2 H+ <=> 4-Hydroxylamino-2,6-dinitrotoluene + 2 NADP+ + H2O (R08014, EC 1.-.-.-). Catalysed by N-ethylmaleimide reductase: BJP65_09320.
- Trinitrotoluene <=> 4-Hydroxylamino-2,6-dinitrotoluene. Trinitrotoluene + 2 NADH + 2 H+ <=> 4-Hydroxylamino-2,6-dinitrotoluene + 2 NAD+ + H2O (R08017, EC 1.-.-.-). Catalysed by N-ethylmaleimide reductase: BJP65_09320.
- Trinitrotoluene <=> 2-Hydroxylamino-4,6-dinitrotoluene. Trinitrotoluene + 2 NADH + 2 H+ <=> 2-Hydroxylamino-4,6-dinitrotoluene + 2 NAD+ + H2O (R08042, EC 1.-.-.-). Catalysed by N-ethylmaleimide reductase: BJP65_09320.
- Links (R)-(+)-Citronellal and Citronellate. (R)-(+)-Citronellal + NAD+ + H2O <=> Citronellate + NADH + H+ (R08087, EC 1.2.1.-). Catalysed by citronellol/citronellal dehydrogenase: BJP65_10465.
- Links (S)-(-)-Citronellal and Citronellate. (S)-(-)-Citronellal + NAD+ + H2O <=> Citronellate + NADH + H+ (R08096, EC 1.2.1.-). Catalysed by citronellol/citronellal dehydrogenase: BJP65_10465.
- L-Fucose <=> L-Fucono-1,5-lactone. L-Fucose + NAD+ <=> L-Fucono-1,5-lactone + NADH + H+ (R08926, EC 1.1.1.122). Catalysed by D-threo-aldose 1-dehydrogenase: BJP65_08150.
- L-Fuconate <=> 2-Dehydro-3-deoxy-L-fuconate. L-Fuconate <=> 2-Dehydro-3-deoxy-L-fuconate + H2O (R03688, EC 4.2.1.68). Catalysed by L-fuconate dehydratase: BJP65_08145.
- scyllo-Inositol <=> 2,4,6/3,5-Pentahydroxycyclohexanone. scyllo-Inositol + NADP+ <=> 2,4,6/3,5-Pentahydroxycyclohexanone + NADPH + H+ (R09954, EC 1.1.1.-). Catalysed by scyllo-inositol 2-dehydrogenase (NADP+): BJP65_07160.
- Links beta-Citronellol and (R)-(+)-Citronellal. beta-Citronellol + NAD+ <=> (R)-(+)-Citronellal + NADH + H+ (R10125, EC 1.1.1.-). Catalysed by citronellol/citronellal dehydrogenase: BJP65_10465.
- Links (-)-Citronellol and (S)-(-)-Citronellal. (-)-Citronellol + NAD+ <=> (S)-(-)-Citronellal + NADH + H+ (R10126, EC 1.1.1.-). Catalysed by citronellol/citronellal dehydrogenase: BJP65_10465.
- Methanesulfonic acid <=> Sulfite. Methanesulfonic acid + Reduced FMN + Oxygen <=> FMN + Sulfite + H2O + Formaldehyde (R10206, EC 1.14.14.34, 1.14.14.5). Catalysed by FMN reductase: BJP65_03620.
- 3,24-Dioxocholest-4-en-26-oyl-CoA <=> 3-Oxochol-4-en-24-oyl-CoA. 3,24-Dioxocholest-4-en-26-oyl-CoA + CoA <=> 3-Oxochol-4-en-24-oyl-CoA + Propanoyl-CoA (R13467, EC 2.3.1.16). Catalysed by acetyl-CoA acyltransferase: BJP65_01235.
- 3,22-Dioxochol-4-en-24-oyl-CoA <=> 3-Oxopregnene-20-carboxyl-CoA. 3,22-Dioxochol-4-en-24-oyl-CoA + CoA <=> 3-Oxopregnene-20-carboxyl-CoA + Acetyl-CoA (R13471, EC 2.3.1.16). Catalysed by acetyl-CoA acyltransferase: BJP65_01235.
- 3-[(3aS,4S,5R,7aS)-5-Hydroxy-7a-methyl-1-oxooctahydro-1H-inden-4-yl]-3-oxopropanoyl-CoA <=> (3aS,4S,5R,7aS)-5-Hydroxy-7a-methyl-1-oxooctahydro-1H-indene-4-carboxyl-CoA + Acetyl-CoA. 3-[(3aS,4S,5R,7aS)-5-Hydroxy-7a-methyl-1-oxooctahydro-1H-inden-4-yl]-3-oxopropanoyl-CoA + CoA <=> (3aS,4S,5R,7aS)-5-Hydroxy-7a-methyl-1-oxooctahydro-1H-indene-4-carboxyl-CoA + Acetyl-CoA (R13479, EC 2.3.1.16). Catalysed by acetyl-CoA acyltransferase: BJP65_01235.
- 9-Carboxy-6-methyl-3,7-dioxononanoyl-CoA <=> 7-Carboxy-4-methyl-5-oxoheptanoyl-CoA. 9-Carboxy-6-methyl-3,7-dioxononanoyl-CoA + CoA <=> 7-Carboxy-4-methyl-5-oxoheptanoyl-CoA + Acetyl-CoA (R13483, EC 2.3.1.16). Catalysed by acetyl-CoA acyltransferase: BJP65_01235.

## Other genes on the map
- BJP65_11225: 5-dehydro-4-deoxy-D-glucuronate isomerase [K01815; EC 5.3.1.17]
- BJP65_08155: transport protein RbsD/FucU [K02431; EC 5.1.3.29]
- BJP65_09115: alkanesulfonate monooxygenase [K17228; EC 1.14.14.35]
- BJP65_09120: dimethyl sulfone monooxygenase SfnG [K17228; EC 1.14.14.35]

## Modules complete in this genome
- Formaldehyde assimilation, ribulose monophosphate pathway (M00345)
- Pentose phosphate pathway (Pentose phosphate cycle) (M00004)
- Pentose phosphate pathway, oxidative phase, glucose-6P => ribulose-5P (M00006)
- Pentose phosphate pathway, non-oxidative phase, fructose-6P => ribose-5P (M00007)
- Phosphate acetyltransferase-acetate kinase pathway, acetyl-CoA => acetate (M00579)
- Methylcitrate cycle (M00982)
